Degradation of aromatic compounds - Brevundimonas sp. DS20
KEGG pathway brd01220
Organism: Brevundimonas sp. DS20 (Prokaryotes > Bacteria > Alphaproteobacteria > Brevundimonas)
The steps and any description are KEGG's general ones. This genome's genes are matched to them by orthology.
Class: Pathway map

## Reactions
2-Hydroxy-2,4-pentadienoate => 4-Hydroxy-2-oxopentanoate. 2-Hydroxy-2,4-pentadienoate + H2O <=> 4-Hydroxy-2-oxopentanoate (R02601, EC 4.2.1.80). Catalysed by 2-keto-4-pentenoate hydratase: JL11_11900.
trans-Cinnamate => cis-3-(3-Carboxyethenyl)-3,5-cyclohexadiene-1,2-diol. trans-Cinnamate + Oxygen + NADH + H+ <=> cis-3-(3-Carboxyethenyl)-3,5-cyclohexadiene-1,2-diol + NAD+ (R06783, EC 1.14.12.19). Catalysed by 3-phenylpropionate/trans-cinnamate dioxygenase ferredoxin reductase component: JL11_00620.
Phenol => 4-Hydroxybenzoate. 4-Hydroxybenzoate <=> Phenol + CO2 (R01238, EC 4.1.1.61). Catalysed by flavin prenyltransferase: JL11_09280.
epsilon-Caprolactone => 6-Hydroxyhexanoic acid. epsilon-Caprolactone + H2O <=> 6-Hydroxyhexanoic acid (R03751, EC 3.1.1.17). Catalysed by gluconolactonase: JL11_13080.
2-Chloromaleylacetate => 2-Maleylacetate. 2-Chloromaleylacetate + NADH <=> 2-Maleylacetate + NAD+ + Cl- (R05355, EC 1.3.1.32). Catalysed by maleylacetate reductase: JL11_00360.
Phenylpropanoate => cis-3-(Carboxy-ethyl)-3,5-cyclo-hexadiene-1,2-diol. Phenylpropanoate + Oxygen + NADH + H+ <=> cis-3-(Carboxy-ethyl)-3,5-cyclo-hexadiene-1,2-diol + NAD+ (R06782, EC 1.14.12.19). Catalysed by 3-phenylpropionate/trans-cinnamate dioxygenase ferredoxin reductase component: JL11_00620.
1-Hydroxymethylnaphthalene => 1-Naphthaldehyde. 1-Hydroxymethylnaphthalene + NAD+ <=> 1-Naphthaldehyde + NADH + H+ (R06917, EC 1.1.1.1). Catalysed by S-(hydroxymethyl)glutathione dehydrogenase / alcohol dehydrogenase: JL11_00480; alcohol dehydrogenase, propanol-preferring: JL11_05815.
(2-Naphthyl)methanol => 2-Naphthaldehyde. (2-Naphthyl)methanol + NAD+ <=> 2-Naphthaldehyde + NADH + H+ (R06927, EC 1.1.1.1). Catalysed by S-(hydroxymethyl)glutathione dehydrogenase / alcohol dehydrogenase: JL11_00480; alcohol dehydrogenase, propanol-preferring: JL11_05815.
2-Bromomaleylacetate => 2-Maleylacetate. 2-Bromomaleylacetate + NADH + H+ <=> 2-Maleylacetate + NAD+ + Bromide (R07781, EC 1.3.1.32). Catalysed by maleylacetate reductase: JL11_00360.
